Transport in Escherichia coli (genome 562.58133)
Subsystem of BiGGr 562_58133, a genome-scale metabolic model of Escherichia coli (genome 562.58133). It holds 132 reactions and 100 genes.
The model file names no subsystems; reactions are grouped by the subsystem or pathway that their identifiers have in BiGG, VMH, KEGG or MetaCyc, so a group may be only a fragment of its pathway.

- N-Acetylmuramate [extracellular space] => N-Acetylmuramate [periplasm]. N-acetylmuramate transport via diffusion (extracellular to periplasm), encoded by ODIAKINP_03886 or ODIAKINP_03212 or ODIAKINP_02706 or ODIAKINP_01787.
- N-Acetylmuramate [periplasm] + phosphonatoenolpyruvate [cytosol] => N-acetyl-beta-muramate 6-phosphate [cytosol] + pyruvate [cytosol]. N-acetylmuramate transport via PEP:Pyr PTS (periplasm), encoded by ODIAKINP_01546 and ODIAKINP_01547 and ODIAKINP_01548 and ODIAKINP_01533.
- nitrate [periplasm] + ubiquinol-8 [cytosol] => water [periplasm] + nitrite [periplasm] + ubiquinone-8 [cytosol]. Nitrate reductase (Ubiquinol-8), encoded by ODIAKINP_01798 and ODIAKINP_01801 and ODIAKINP_01799 and ODIAKINP_01797 and ODIAKINP_01800.
- 2 hydron [periplasm] + 3 menaquinol-8 [cytosol] + nitrite [periplasm] => 2 water [periplasm] + 3 menaquinone-8 [cytosol] + ammonium [periplasm]. Nitrite Reductase (Menaquinole-8, periplasm), encoded by ODIAKINP_04316 and ODIAKINP_04317 and ODIAKINP_04318 and ODIAKINP_04319.
- Periplasmic protein disulfide isomerase I (reduced) [periplasm] + menaquinone-8 [cytosol] => Periplasmic protein disulfide isomerase I (oxidized) [periplasm] + menaquinol-8 [cytosol]. DsbA protein reoxidation reaction (anaerobic), encoded by ODIAKINP_02985 and ODIAKINP_04812.
- 2 hydron [cytosol] + menaquinol-8 [cytosol] + nitrate [cytosol] => water [cytosol] + 2 hydron [periplasm] + menaquinone-8 [cytosol] + nitrite [cytosol]. Nitrate reductase (Menaquinol-8) (periplasm), encoded by (ODIAKINP_02635 and ODIAKINP_02634 and ODIAKINP_02636 and ODIAKINP_02637) or (ODIAKINP_02899 and ODIAKINP_02896 and ODIAKINP_02897 and ODIAKINP_02898).
- hydron [periplasm] + thymidine [periplasm] <=> hydron [cytosol] + thymidine [cytosol]. thymidine transport in via proton symport (periplasm), encoded by ODIAKINP_01558.
- adenosine [periplasm] + hydron [periplasm] <=> adenosine [cytosol] + hydron [cytosol]. adenosine transport in via proton symport (periplasm), encoded by ODIAKINP_01558.
- cytidine [periplasm] + hydron [periplasm] <=> cytidine [cytosol] + hydron [cytosol]. cytidine transport in via proton symport (periplasm), encoded by ODIAKINP_01558.
- 2 hydron [cytosol] + nitrate [cytosol] + ubiquinol-8 [cytosol] => water [cytosol] + 2 hydron [periplasm] + nitrite [cytosol] + ubiquinone-8 [cytosol]. Nitrate reductase (Ubiquinol-8) (periplasm), encoded by (ODIAKINP_02635 and ODIAKINP_02634 and ODIAKINP_02636 and ODIAKINP_02637) or (ODIAKINP_02899 and ODIAKINP_02896 and ODIAKINP_02897 and ODIAKINP_02898).
- Coprogen [extracellular space] + hydron [periplasm] => Coprogen [periplasm] + hydron [cytosol]. Coprogen transport via ton system (extracellular), encoded by ODIAKINP_03047 and ODIAKINP_02869 and ODIAKINP_00844 and ODIAKINP_00843.
- ATP(4-) [cytosol] + Coprogen [periplasm] + water [cytosol] => ADP(3-) [cytosol] + Coprogen [cytosol] + hydron [cytosol] + hydrogenphosphate [cytosol]. Coprogen transport via ABC system (periplasm), encoded by ODIAKINP_03999 and ODIAKINP_03997 and ODIAKINP_03998.
- Fe-enterobactin [extracellular space] + hydron [periplasm] => Fe-enterobactin [periplasm] + hydron [cytosol]. Fe-enterobactin transport via ton system (extracellular), encoded by ODIAKINP_03614 and ODIAKINP_02869 and ODIAKINP_00844 and ODIAKINP_00843.
- ATP(4-) [cytosol] + Fe-enterobactin [periplasm] + water [cytosol] => ADP(3-) [cytosol] + Fe-enterobactin [cytosol] + hydron [cytosol] + hydrogenphosphate [cytosol]. Fe-enterobactin transport via ABC system (periplasm), encoded by ODIAKINP_03608 and ODIAKINP_03603 and ODIAKINP_03606 and ODIAKINP_03609.
- Ferroxamine minus Fe(3) [periplasm] + hydron [periplasm] => Ferroxamine minus Fe(3) [extracellular space] + hydron [cytosol]. Ferroxamine (minus Fe3) secretion (to extracellular), no gene assigned.
- Fe(III)hydoxamate, unloaded [periplasm] + hydron [periplasm] => Fe(III)hydoxamate, unloaded [extracellular space] + hydron [cytosol]. Fe(III)hydroxamate unloaded secretion (extracellular), no gene assigned.
- Ferroxamine minus Fe(3) [cytosol] + hydron [periplasm] => Ferroxamine minus Fe(3) [periplasm] + hydron [cytosol]. Ferroxamine (minus Fe3) secretion (to periplasm), no gene assigned.
- Ferrichrome minus Fe(III) [cytosol] + hydron [periplasm] => Ferrichrome minus Fe(III) [periplasm] + hydron [cytosol]. Ferrichrome (minus Fe) secretion (to periplasm), no gene assigned.
- Ferrichrome minus Fe(III) [periplasm] + hydron [periplasm] => Ferrichrome minus Fe(III) [extracellular space] + hydron [cytosol]. Ferrichrome (minus Fe) secretion (to extracellular), no gene assigned.
- 2 hydron [periplasm] + nitrite [periplasm] + 3 ubiquinol-8 [cytosol] => 2 water [periplasm] + ammonium [periplasm] + 3 ubiquinone-8 [cytosol]. Nitrite Reductase (Ubiquinole-8, periplasm), encoded by ODIAKINP_04316 and ODIAKINP_04317 and ODIAKINP_04318 and ODIAKINP_04319.
- N-Acetyl-D-glucosamine(anhydrous)N-Acetylmuramyl-tripeptide [periplasm] + hydron [periplasm] => N-Acetyl-D-glucosamine(anhydrous)N-Acetylmuramyl-tripeptide [cytosol] + hydron [cytosol]. GlcNAc-anhMurNAc tripeptide transport in via proton symport (periplasm), encoded by ODIAKINP_03739.
- N-Acetyl-D-glucosamine(anhydrous)N-Acetylmuramyl-tetrapeptide [periplasm] + hydron [periplasm] => N-Acetyl-D-glucosamine(anhydrous)N-Acetylmuramyl-tetrapeptide [cytosol] + hydron [cytosol]. GlcNAc-anhMurNAc tetrapeptide transport in via proton symport (periplasm), encoded by ODIAKINP_03739.
- N-Acetyl-D-glucosamine(anhydrous)N-Acetylmuramic acid [periplasm] + hydron [periplasm] => N-Acetyl-D-glucosamine(anhydrous)N-Acetylmuramic acid [cytosol] + hydron [cytosol]. GlcNAc-anhMurNAc transport in via proton symport (periplasm), encoded by ODIAKINP_03739.
- Coprogen unloaded (no Fe(III)) [cytosol] + hydron [periplasm] => Coprogen unloaded (no Fe(III)) [periplasm] + hydron [cytosol]. Coprogen unloaded secretion, no gene assigned.
- Coprogen unloaded (no Fe(III)) [periplasm] + hydron [periplasm] => Coprogen unloaded (no Fe(III)) [extracellular space] + hydron [cytosol]. Coprogen unloaded secretion (extracellular), no gene assigned.
- Aerobactin [extracellular space] + hydron [periplasm] => Aerobactin [periplasm] + hydron [cytosol]. Aerobactin transport via ton system (extracellular), no gene assigned.
- Aerobactin [periplasm] + ATP(4-) [cytosol] + water [cytosol] => ADP(3-) [cytosol] + Aerobactin [cytosol] + hydron [cytosol] + hydrogenphosphate [cytosol]. Aerobactin transport via ABC system (periplasm), encoded by ODIAKINP_03999 and ODIAKINP_03997 and ODIAKINP_03998.
- Fe(III)hydoxamate, unloaded [cytosol] + hydron [periplasm] => Fe(III)hydoxamate, unloaded [periplasm] + hydron [cytosol]. Fe(III)hydroxamate unloaded secretion, no gene assigned.
- Ferric 2,3-dihydroxybenzoylserine [extracellular space] + hydron [periplasm] => Ferric 2,3-dihydroxybenzoylserine [periplasm] + hydron [cytosol]. Ferric 2,3-dihydroxybenzoylserine transport via ton system (extracellular), encoded by (ODIAKINP_02869 and ODIAKINP_00844 and ODIAKINP_00843 and ODIAKINP_03345) or (ODIAKINP_02869 and ODIAKINP_00844 and ODIAKINP_00843 and ODIAKINP_01847).
- 2,3-diaminopropionate [periplasm] + hydron [periplasm] => 2,3-diaminopropionate [cytosol] + hydron [cytosol]. 2,3-diaminopropionate transport in via proton symport, no gene assigned.
- Fusidic acid [periplasm] + hydron [periplasm] => Fusidic acid [extracellular space] + hydron [cytosol]. Fusidic acid transport via TolC system, encoded by (ODIAKINP_03710 and ODIAKINP_00806 and ODIAKINP_03711) or (ODIAKINP_03710 and ODIAKINP_00806 and ODIAKINP_01499).
- Fusidic acid [extracellular space] <=> Fusidic acid [periplasm]. Fusidic acid transport via diffusion (extracellular to periplasm), encoded by ODIAKINP_01787 or ODIAKINP_03212 or ODIAKINP_02706 or ODIAKINP_03886.
- hydron [periplasm] + 3H-indole [periplasm] => hydron [cytosol] + 3H-indole [cytosol]. Indole transport via proton symport, irreversible (periplasm), encoded by ODIAKINP_00627.
- Fe(III)dicitrate [extracellular space] + hydron [periplasm] => Fe(III)dicitrate [periplasm] + hydron [cytosol]. Ferric-dicitrate transport via ton system (extracellular), encoded by GAP.
- ATP(4-) [cytosol] + Fe(III)dicitrate [periplasm] + water [cytosol] => ADP(3-) [cytosol] + 2 citrate(3-) [cytosol] + iron(3+) [cytosol] + hydron [cytosol] + hydrogenphosphate [cytosol]. Iron transport from ferric-dicitrate via ABC system (periplasm), encoded by GAP.
- Ferrichrome [extracellular space] + hydron [periplasm] => Ferrichrome [periplasm] + hydron [cytosol]. Ferrichrome transport via ton system (extracellular), encoded by GAP.
- ATP(4-) [cytosol] + Ferrichrome [periplasm] + water [cytosol] => ADP(3-) [cytosol] + Ferrichrome [cytosol] + hydron [cytosol] + hydrogenphosphate [cytosol]. Ferrichrome transport via ABC system (periplasm), encoded by ODIAKINP_03997 and ODIAKINP_03998 and ODIAKINP_03999.
- Fe(III)hydroxamate [extracellular space] + hydron [periplasm] => Fe(III)hydroxamate [periplasm] + hydron [cytosol]. Fe(III)hydroxamine transport via ton system (extracellular), encoded by GAP.
- ATP(4-) [cytosol] + Fe(III)hydroxamate [periplasm] + water [cytosol] => ADP(3-) [cytosol] + Fe(III)hydroxamate [cytosol] + hydron [cytosol] + hydrogenphosphate [cytosol]. Ferric-dicitrate transport via ABC system (periplasm), encoded by ODIAKINP_03999 and ODIAKINP_03998 and ODIAKINP_03997.
- Generic ferrioxamine-Fe-III [extracellular space] + hydron [periplasm] => Generic ferrioxamine-Fe-III [periplasm] + hydron [cytosol]. Ferroxamine transport via ton system (extracellular), encoded by GAP.
- ATP(4-) [cytosol] + Generic ferrioxamine-Fe-III [periplasm] + water [cytosol] => ADP(3-) [cytosol] + Generic ferrioxamine-Fe-III [cytosol] + hydron [cytosol] + hydrogenphosphate [cytosol]. Ferroxamine transport via ABC system (periplasm), encoded by ODIAKINP_03998 and ODIAKINP_03997 and ODIAKINP_03999.
- hydron [periplasm] + 1-O-methyl-Beta-D-glucuronate [periplasm] => hydron [cytosol] + 1-O-methyl-Beta-D-glucuronate [cytosol]. 1-O-methyl-Beta-D-glucuronate transport via proton symport (periplasm), encoded by GAP.
- menaquinol-8 [cytosol] + nitrate [periplasm] => water [periplasm] + menaquinone-8 [cytosol] + nitrite [periplasm]. Nitrate reductase (Menaquinol-8) (periplasm), encoded by ODIAKINP_01797 and ODIAKINP_01800 and ODIAKINP_01801.
- L-ascorbic acid [periplasm] + phosphonatoenolpyruvate [cytosol] => L-ascorbate-6-phosphate [cytosol] + pyruvate [cytosol]. L-ascorbate transport via PEP:Pyr PTS (periplasm), encoded by ODIAKINP_04493 and ODIAKINP_04491 and ODIAKINP_01548 and ODIAKINP_01547 and ODIAKINP_04492.
- Maltotriose [extracellular space] => Maltotriose [periplasm]. Maltotriose transport via diffusion (extracellular to periplasm) irreversible, encoded by ODIAKINP_04589.
- ATP(4-) [cytosol] + water [cytosol] + Maltotriose [periplasm] => ADP(3-) [cytosol] + hydron [cytosol] + Maltotriose [cytosol] + hydrogenphosphate [cytosol]. Maltotriose transport via ABC system (periplasm), encoded by ODIAKINP_04592 and ODIAKINP_04590 and ODIAKINP_04593 and ODIAKINP_04594.
- Maltotetraose [extracellular space] => Maltotetraose [periplasm]. MaltotetraoseMaltotriose transport via diffusion (extracellular to periplasm) irreversible, encoded by ODIAKINP_04589.
- ATP(4-) [cytosol] + water [cytosol] + Maltotetraose [periplasm] => ADP(3-) [cytosol] + hydron [cytosol] + Maltotetraose [cytosol] + hydrogenphosphate [cytosol]. Maltotetraose transport via ABC system (periplasm), encoded by ODIAKINP_04593 and ODIAKINP_04594 and ODIAKINP_04592 and ODIAKINP_04590.
- Maltopentaose [extracellular space] => Maltopentaose [periplasm]. MaltopentaoseMaltotriose transport via diffusion (extracellular to periplasm) irreversible, encoded by ODIAKINP_04589.
- ATP(4-) [cytosol] + water [cytosol] + Maltopentaose [periplasm] => ADP(3-) [cytosol] + hydron [cytosol] + Maltopentaose [cytosol] + hydrogenphosphate [cytosol]. Maltopentaose transport via ABC system (periplasm), encoded by ODIAKINP_04590 and ODIAKINP_04594 and ODIAKINP_04593 and ODIAKINP_04592.
- Thiosulfate [extracellular space] <=> Thiosulfate [periplasm]. Thiosulfate transport via diffusion (extracellular to periplasm), encoded by ODIAKINP_03886 or ODIAKINP_03212 or ODIAKINP_02706 or ODIAKINP_01787.
- ATP(4-) [cytosol] + water [cytosol] + Thiosulfate [periplasm] => ADP(3-) [cytosol] + hydron [cytosol] + hydrogenphosphate [cytosol] + Thiosulfate [cytosol]. Thiosulfate transport via ABC system (periplasm), encoded by (ODIAKINP_01539 and ODIAKINP_01540 and ODIAKINP_01538 and ODIAKINP_04746) or (ODIAKINP_01540 and ODIAKINP_01537 and ODIAKINP_01538 and ODIAKINP_01539).
- ATP(4-) [cytosol] + water [cytosol] + Cold adapted KDO(2)-lipid (A) [cytosol] => ADP(3-) [cytosol] + hydron [cytosol] + Cold adapted KDO(2)-lipid (A) [periplasm] + hydrogenphosphate [cytosol]. Lipid (cold) A transport via ABC system (periplasm), encoded by ODIAKINP_03227.
- ATP(4-) [cytosol] + water [cytosol] + Cold adapted KDO(2)-lipid (A) [periplasm] => ADP(3-) [cytosol] + hydron [cytosol] + Cold adapted KDO(2)-lipid (A) [extracellular space] + hydrogenphosphate [cytosol]. Cold lipid A transport via ABC system (periplasm to extracellular), encoded by ODIAKINP_04562 and ODIAKINP_04561 and ODIAKINP_00589 and ODIAKINP_00587 and ODIAKINP_00588 and ODIAKINP_04092 and ODIAKINP_03541.
- D-Methionine [extracellular space] <=> D-Methionine [periplasm]. D-methionine transport via diffusion (extracellular to periplasm), encoded by ODIAKINP_03886 or ODIAKINP_03212 or ODIAKINP_02706 or ODIAKINP_01787.
- ATP(4-) [cytosol] + water [cytosol] + D-Methionine [periplasm] => ADP(3-) [cytosol] + hydron [cytosol] + D-Methionine [cytosol] + hydrogenphosphate [cytosol]. D-methionine transport via ABC system (periplasm), encoded by ODIAKINP_03951 and ODIAKINP_03950 and ODIAKINP_03952.
- 1,4-alpha-D-glucan [extracellular space] => 1,4-alpha-D-glucan [periplasm]. 1,4-alpha-D-glucan transport via diffusion (extracellular to periplasm) irreversible, encoded by ODIAKINP_04589.
- 1,4-alpha-D-glucan [periplasm] + ATP(4-) [cytosol] + water [cytosol] => 1,4-alpha-D-glucan [cytosol] + ADP(3-) [cytosol] + hydron [cytosol] + hydrogenphosphate [cytosol]. 1,4-alpha-D-glucan transport via ABC system (periplasm), encoded by ODIAKINP_04594 and ODIAKINP_04592 and ODIAKINP_04590 and ODIAKINP_04593.
- L-alanine-D-glutamate-meso-2,6-diaminoheptanedioate-D-alanine [extracellular space] <=> L-alanine-D-glutamate-meso-2,6-diaminoheptanedioate-D-alanine [periplasm]. LalaDgluMdapDala (pentapeptide) transport via diffusion (extracellular to periplasm), encoded by ODIAKINP_03886 or ODIAKINP_03212 or ODIAKINP_02706 or ODIAKINP_01787.
- L-alanine-D-glutamate-meso-2,6-diaminoheptanedioate-D-alanine [periplasm] + ATP(4-) [cytosol] + water [cytosol] => L-alanine-D-glutamate-meso-2,6-diaminoheptanedioate-D-alanine [cytosol] + ADP(3-) [cytosol] + hydron [cytosol] + hydrogenphosphate [cytosol]. Tetrapeptide (LalaDgluMdapDala) transport via ABC system (periplasm), encoded by (ODIAKINP_02881 and ODIAKINP_02874 and ODIAKINP_02880 and ODIAKINP_02879 and ODIAKINP_02878) or (ODIAKINP_01824 and ODIAKINP_01821 and ODIAKINP_01823 and ODIAKINP_01822).
- L-alanine-D-glutamate-meso-2,6-diaminoheptanedioate [extracellular space] <=> L-alanine-D-glutamate-meso-2,6-diaminoheptanedioate [periplasm]. LalaDgluMdap (tripeptide) transport via diffusion (extracellular to periplasm), encoded by ODIAKINP_03886 or ODIAKINP_03212 or ODIAKINP_02706 or ODIAKINP_01787.
- L-alanine-D-glutamate-meso-2,6-diaminoheptanedioate [periplasm] + ATP(4-) [cytosol] + water [cytosol] => L-alanine-D-glutamate-meso-2,6-diaminoheptanedioate [cytosol] + ADP(3-) [cytosol] + hydron [cytosol] + hydrogenphosphate [cytosol]. Tripeptide (LalaDgluMdap) transport via ABC system (periplasm), encoded by (ODIAKINP_02879 and ODIAKINP_02874 and ODIAKINP_02880 and ODIAKINP_02785 and ODIAKINP_02878) or (ODIAKINP_01824 and ODIAKINP_01821 and ODIAKINP_01823 and ODIAKINP_01822) or (ODIAKINP_02879 and ODIAKINP_02874 and ODIAKINP_02878 and ODIAKINP_02880 and ODIAKINP_02881).
- N-Acetyl-D-glucosamine(anhydrous)N-Acetylmuramic acid [extracellular space] <=> N-Acetyl-D-glucosamine(anhydrous)N-Acetylmuramic acid [periplasm]. GlcNAc-anhMurNAc transport via diffusion (extracellular to periplasm), encoded by ODIAKINP_03886 or ODIAKINP_03212 or ODIAKINP_02706 or ODIAKINP_01787.
- Undecaprenyl phosphate-4-amino-4-deoxy-L-arabinose [cytosol] => Undecaprenyl phosphate-4-amino-4-deoxy-L-arabinose [periplasm]. Transport (cytoplasm to periplasm), encoded by ODIAKINP_01739 and ODIAKINP_01740.
- 2-Acyl-sn-glycero-3-phosphoethanolamine (n-C12:0) [periplasm] => 2-Acyl-sn-glycero-3-phosphoethanolamine (n-C12:0) [cytosol]. 2-Acyl-sn-glycero-3-phosphoethanolamine (n-C12:0) transporter via facilitated diffusion (periplasm), encoded by ODIAKINP_01089.
- 2-dodecanoyl-sn-glycerol 3-phosphate [periplasm] => 2-dodecanoyl-sn-glycerol 3-phosphate [cytosol]. 2-Acyl-sn-glycero-3-phosphatidate (n-C12:0) transporter via facilitated diffusion (periplasm), encoded by ODIAKINP_01089.
- 2-Acyl-sn-glycero-3-phosphoglycerol (n-C18:0) [periplasm] => 2-Acyl-sn-glycero-3-phosphoglycerol (n-C18:0) [cytosol]. 2-Acyl-sn-glycero-3-phosphoglycerol (n-C18:0) transporter via facilitated diffusion (periplasm), encoded by ODIAKINP_01089.
- 2-Acyl-sn-glycero-3-phosphoglycerol (n-C14:1) [periplasm] => 2-Acyl-sn-glycero-3-phosphoglycerol (n-C14:1) [cytosol]. 2-Acyl-sn-glycero-3-phosphoglycerol (n-C14:1) transporter via facilitated diffusion (periplasm), encoded by ODIAKINP_01089.
- 2-Acyl-sn-glycero-3-phosphoglycerol (n-C16:1) [periplasm] => 2-Acyl-sn-glycero-3-phosphoglycerol (n-C16:1) [cytosol]. 2-Acyl-sn-glycero-3-phosphoglycerol (n-C16:1) transporter via facilitated diffusion (periplasm), encoded by ODIAKINP_01089.
- 2-Acyl-sn-glycero-3-phosphoglycerol (n-C18:1) [periplasm] => 2-Acyl-sn-glycero-3-phosphoglycerol (n-C18:1) [cytosol]. 2-Acyl-sn-glycero-3-phosphoglycerol (n-C18:1) transporter via facilitated diffusion (periplasm), encoded by ODIAKINP_01089.
- ATP(4-) [cytosol] + water [cytosol] + Phosphatidylglycerol (dihexadec-9-enoyl, n-C16:1) [cytosol] => ADP(3-) [cytosol] + hydron [cytosol] + Phosphatidylglycerol (dihexadec-9-enoyl, n-C16:1) [periplasm] + hydrogenphosphate [cytosol]. Phosphatidylglycerol transport via ABC system (n-C16:1, periplasm), encoded by ODIAKINP_03227.
- ATP(4-) [cytosol] + water [cytosol] + Phosphatidylglycerophosphate (didodecanoyl, n-C12:0) [cytosol] => ADP(3-) [cytosol] + hydron [cytosol] + Phosphatidylglycerophosphate (didodecanoyl, n-C12:0) [periplasm] + hydrogenphosphate [cytosol]. Phosphatidylglycerophosphate transport via ABC system (n-C12:0, periplasm), encoded by ODIAKINP_03227.
- ATP(4-) [cytosol] + water [cytosol] + Phosphatidylglycerophosphate (dihexadec-9-enoyl, n-C16:1) [cytosol] => ADP(3-) [cytosol] + hydron [cytosol] + Phosphatidylglycerophosphate (dihexadec-9-enoyl, n-C16:1) [periplasm] + hydrogenphosphate [cytosol]. Phosphatidylglycerophosphate transport via ABC system (n-C16:1, periplasm), encoded by ODIAKINP_03227.
- ATP(4-) [cytosol] + water [cytosol] + Phosphatidylglycerophosphate (dioctadec-11-enoyl, n-C18:1) [cytosol] => ADP(3-) [cytosol] + hydron [cytosol] + Phosphatidylglycerophosphate (dioctadec-11-enoyl, n-C18:1) [periplasm] + hydrogenphosphate [cytosol]. Phosphatidylglycerophosphate transport via ABC system (n-C18:1, periplasm), encoded by ODIAKINP_03227.
- ATP(4-) [cytosol] + water [cytosol] + 1,2-didodecanoyl-sn-glycerol 3-phosphate [cytosol] => ADP(3-) [cytosol] + hydron [cytosol] + 1,2-didodecanoyl-sn-glycerol 3-phosphate [periplasm] + hydrogenphosphate [cytosol]. Phosphatidate transport via ABC system (n-C12:0, periplasm), encoded by ODIAKINP_03227.
- ATP(4-) [cytosol] + water [cytosol] + 1,2-dioctadec-11-enoyl-sn-glycerol 3-phosphate [cytosol] => ADP(3-) [cytosol] + hydron [cytosol] + 1,2-dioctadec-11-enoyl-sn-glycerol 3-phosphate [periplasm] + hydrogenphosphate [cytosol]. Phosphatidate transport via ABC system (n-C18:1, periplasm), encoded by ODIAKINP_03227.
- 2-Acyl-sn-glycero-3-phosphoglycerol (n-C14:0) [periplasm] => 2-Acyl-sn-glycero-3-phosphoglycerol (n-C14:0) [cytosol]. 2-Acyl-sn-glycero-3-phosphoglycerol (n-C14:0) transporter via facilitated diffusion (periplasm), encoded by ODIAKINP_01089.
- 2-Acyl-sn-glycero-3-phosphoglycerol (n-C16:0) [periplasm] => 2-Acyl-sn-glycero-3-phosphoglycerol (n-C16:0) [cytosol]. 2-Acyl-sn-glycero-3-phosphoglycerol (n-C16:0) transporter via facilitated diffusion (periplasm), encoded by ODIAKINP_01089.
- ATP(4-) [cytosol] + water [cytosol] + Phosphatidylglycerol (dihexadecanoyl, n-C16:0) [cytosol] => ADP(3-) [cytosol] + hydron [cytosol] + Phosphatidylglycerol (dihexadecanoyl, n-C16:0) [periplasm] + hydrogenphosphate [cytosol]. Phosphatidylglycerol transport via ABC system (n-C16:0, periplasm), encoded by ODIAKINP_03227.
- ATP(4-) [cytosol] + water [cytosol] + Phosphatidylglycerophosphate (ditetradecanoyl, n-C14:0) [cytosol] => ADP(3-) [cytosol] + hydron [cytosol] + Phosphatidylglycerophosphate (ditetradecanoyl, n-C14:0) [periplasm] + hydrogenphosphate [cytosol]. Phosphatidylglycerophosphate transport via ABC system (n-C14:0, periplasm), encoded by ODIAKINP_03227.
- Maltohexaose [extracellular space] => Maltohexaose [periplasm]. Maltohexaose transport via diffusion (extracellular to periplasm) irreversible, encoded by ODIAKINP_04589.
- ATP(4-) [cytosol] + water [cytosol] + Maltohexaose [periplasm] => ADP(3-) [cytosol] + hydron [cytosol] + Maltohexaose [cytosol] + hydrogenphosphate [cytosol]. Maltohexaose transport via ABC system (periplasm), encoded by ODIAKINP_04592 and ODIAKINP_04594 and ODIAKINP_04593 and ODIAKINP_04590.
- 2,3-diaminopropionate [extracellular space] <=> 2,3-diaminopropionate [periplasm]. 2,3-diaminopropionate transport via diffusion, encoded by ODIAKINP_03886 or ODIAKINP_03212 or ODIAKINP_02706 or ODIAKINP_01787.
- 2 undecaprenyldiphospho-N-acetyl-(N-acetylglucosaminyl)muramoyl-L-alanyl-D-gamma-glutamyl-meso-2,6-diaminopimeloyl-D-alanyl-D-alanine(4-) [cytosol] => 2 hydron [cytosol] + Two linked disacharide pentapeptide murein units (uncrosslinked, middle of chain) [periplasm] + 2 ditrans,polycis-undecaprenyl diphosphate(3-) [cytosol]. Murein polymerizing transglycosylase, encoded by (ODIAKINP_03081 and ODIAKINP_04060 and ODIAKINP_00580) or (ODIAKINP_00407 and ODIAKINP_03081 and ODIAKINP_04060) or (ODIAKINP_01394 and ODIAKINP_03081 and ODIAKINP_04060) or (ODIAKINP_04001 and ODIAKINP_03081 and ODIAKINP_04060).
- Two linked disacharide pentapeptide murein units (uncrosslinked, middle of chain) [periplasm] + undecaprenyldiphospho-N-acetyl-(N-acetylglucosaminyl)muramoyl-L-alanyl-D-gamma-glutamyl-meso-2,6-diaminopimeloyl-D-alanyl-D-alanine(4-) [cytosol] => hydron [cytosol] + Three linked disacharide pentapeptide murein units (uncrosslinked, middle of chain) [periplasm] + ditrans,polycis-undecaprenyl diphosphate(3-) [cytosol]. Murein polymerizing transglycosylase 2 (three linked units), encoded by (ODIAKINP_04001 and ODIAKINP_03081 and ODIAKINP_04060) or (ODIAKINP_03081 and ODIAKINP_04060 and ODIAKINP_00580) or (ODIAKINP_00407 and ODIAKINP_03081 and ODIAKINP_04060) or (ODIAKINP_01394 and ODIAKINP_03081 and ODIAKINP_04060).
- D-glucopyranose [extracellular space] <=> D-glucopyranose [periplasm]. glucose transport via diffusion (extracellular to periplasm), encoded by ODIAKINP_03886 or ODIAKINP_03212 or ODIAKINP_02706 or ODIAKINP_01787.
- ATP(4-) [cytosol] + Core oligosaccharide lipid A [cytosol] + water [cytosol] => ADP(3-) [cytosol] + Core oligosaccharide lipid A [periplasm] + hydron [cytosol] + hydrogenphosphate [cytosol]. Core oligosaccharide lipid A transport via ABC system (periplasm), encoded by ODIAKINP_03227.
- ATP(4-) [cytosol] + Core oligosaccharide lipid A [periplasm] + water [cytosol] => ADP(3-) [cytosol] + Core oligosaccharide lipid A [extracellular space] + hydron [cytosol] + hydrogenphosphate [cytosol]. Core oligosaccharide lipid A transport via ABC system (periplasm to extracellular), encoded by ODIAKINP_03541 and ODIAKINP_00588 and ODIAKINP_04562 and ODIAKINP_00587 and ODIAKINP_00589 and ODIAKINP_04092 and ODIAKINP_04561.
- ATP(4-) [cytosol] + water [cytosol] + Phosphatidylethanolamine (ditetradec-7-enoyl, n-C14:1) [cytosol] => ADP(3-) [cytosol] + hydron [cytosol] + Phosphatidylethanolamine (ditetradec-7-enoyl, n-C14:1) [periplasm] + hydrogenphosphate [cytosol]. Phosphatidylethanolamine transport via ABC system (n-C14:1, periplasm), encoded by ODIAKINP_03227.
- ATP(4-) [cytosol] + water [cytosol] + Phosphatidylethanolamine (dihexadec-9enoyl, n-C16:1) [cytosol] => ADP(3-) [cytosol] + hydron [cytosol] + Phosphatidylethanolamine (dihexadec-9enoyl, n-C16:1) [periplasm] + hydrogenphosphate [cytosol]. Phosphatidylethanolamine transport via ABC system (n-C16:1, periplasm), encoded by ODIAKINP_03227.
- ATP(4-) [cytosol] + water [cytosol] + Phosphatidylglycerol (ditetradecanoyl, n-C14:0) [cytosol] => ADP(3-) [cytosol] + hydron [cytosol] + Phosphatidylglycerol (ditetradecanoyl, n-C14:0) [periplasm] + hydrogenphosphate [cytosol]. Phosphatidylglycerol transport via ABC system (n-C14:0, periplasm), encoded by ODIAKINP_03227.
- ATP(4-) [cytosol] + water [cytosol] + Phosphatidylglycerol (ditetradec-7-enoyl, n-C14:1) [cytosol] => ADP(3-) [cytosol] + hydron [cytosol] + Phosphatidylglycerol (ditetradec-7-enoyl, n-C14:1) [periplasm] + hydrogenphosphate [cytosol]. Phosphatidylglycerol transport via ABC system (n-C14:1, periplasm), encoded by ODIAKINP_03227.
- ATP(4-) [cytosol] + water [cytosol] + Phosphatidylglycerol (dioctadecanoyl, n-C18:0) [cytosol] => ADP(3-) [cytosol] + hydron [cytosol] + Phosphatidylglycerol (dioctadecanoyl, n-C18:0) [periplasm] + hydrogenphosphate [cytosol]. Phosphatidylglycerol transport via ABC system (n-C18:0, periplasm), encoded by ODIAKINP_03227.
- ATP(4-) [cytosol] + water [cytosol] + Phosphatidylglycerol (dioctadec-11-enoyl, n-C18:1) [cytosol] => ADP(3-) [cytosol] + hydron [cytosol] + Phosphatidylglycerol (dioctadec-11-enoyl, n-C18:1) [periplasm] + hydrogenphosphate [cytosol]. Phosphatidylglycerol transport via ABC system (n-C18:1, periplasm), encoded by ODIAKINP_03227.
- ATP(4-) [cytosol] + water [cytosol] + Phosphatidylglycerophosphate (ditetradec-7-enoyl, n-C14:1) [cytosol] => ADP(3-) [cytosol] + hydron [cytosol] + Phosphatidylglycerophosphate (ditetradec-7-enoyl, n-C14:1) [periplasm] + hydrogenphosphate [cytosol]. Phosphatidylglycerophosphate transport via ABC system (n-C14:1, periplasm), encoded by ODIAKINP_03227.
- ATP(4-) [cytosol] + water [cytosol] + Phosphatidylglycerophosphate (dihexadecanoyl, n-C16:0) [cytosol] => ADP(3-) [cytosol] + hydron [cytosol] + Phosphatidylglycerophosphate (dihexadecanoyl, n-C16:0) [periplasm] + hydrogenphosphate [cytosol]. Phosphatidylglycerophosphate transport via ABC system (n-C16:0, periplasm), encoded by ODIAKINP_03227.
- ATP(4-) [cytosol] + water [cytosol] + Phosphatidylglycerophosphate (dioctadecanoyl, n-C18:0) [cytosol] => ADP(3-) [cytosol] + hydron [cytosol] + Phosphatidylglycerophosphate (dioctadecanoyl, n-C18:0) [periplasm] + hydrogenphosphate [cytosol]. Phosphatidylglycerophosphate transport via ABC system (n-C18:0, periplasm), encoded by ODIAKINP_03227.
- ATP(4-) [cytosol] + water [cytosol] + Phosphatidylglycerol (didodecanoyl, n-C12:0) [cytosol] => ADP(3-) [cytosol] + hydron [cytosol] + Phosphatidylglycerol (didodecanoyl, n-C12:0) [periplasm] + hydrogenphosphate [cytosol]. Phosphatidylglycerol transport via ABC system (n-C12:0, periplasm), encoded by ODIAKINP_03227.
- ATP(4-) [cytosol] + water [cytosol] + Phosphatidylethanolamine (ditetradecanoyl, n-C14:0) [cytosol] => ADP(3-) [cytosol] + hydron [cytosol] + Phosphatidylethanolamine (ditetradecanoyl, n-C14:0) [periplasm] + hydrogenphosphate [cytosol]. Phosphatidylethanolamine transport via ABC system (n-C14:0, periplasm), encoded by ODIAKINP_03227.
- 2-Acyl-sn-glycero-3-phosphoethanolamine (n-C14:1) [periplasm] => 2-Acyl-sn-glycero-3-phosphoethanolamine (n-C14:1) [cytosol]. 2-Acyl-sn-glycero-3-phosphoethanolamine (n-C14:1) transporter via facilitated diffusion (periplasm), encoded by ODIAKINP_01089.
- 2-Acyl-sn-glycero-3-phosphoethanolamine (n-C16:1) [periplasm] => 2-Acyl-sn-glycero-3-phosphoethanolamine (n-C16:1) [cytosol]. 2-Acyl-sn-glycero-3-phosphoethanolamine (n-C16:1) transporter via facilitated diffusion (periplasm), encoded by ODIAKINP_01089.
- 2-hexadec-9-enoyl-sn-glycerol 3-phosphate [periplasm] => 2-hexadec-9-enoyl-sn-glycerol 3-phosphate [cytosol]. 2-Acyl-sn-glycero-3-phosphatidate (n-C16:1) transporter via facilitated diffusion (periplasm), encoded by ODIAKINP_01089.
- 2-octadec-11-enoyl-sn-glycerol 3-phosphate [periplasm] => 2-octadec-11-enoyl-sn-glycerol 3-phosphate [cytosol]. 2-Acyl-sn-glycero-3-phosphatidate (n-C18:1) transporter via facilitated diffusion (periplasm), encoded by ODIAKINP_01089.
- 2-Acyl-sn-glycero-3-phosphoglycerol (n-C12:0) [periplasm] => 2-Acyl-sn-glycero-3-phosphoglycerol (n-C12:0) [cytosol]. 2-Acyl-sn-glycero-3-phosphoglycerol (n-C12:0) transporter via facilitated diffusion (periplasm), encoded by ODIAKINP_01089.
- ATP(4-) [cytosol] + water [cytosol] + 1,2-ditetradec-7-enoyl-sn-glycerol 3-phosphate [cytosol] => ADP(3-) [cytosol] + hydron [cytosol] + 1,2-ditetradec-7-enoyl-sn-glycerol 3-phosphate [periplasm] + hydrogenphosphate [cytosol]. Phosphatidate transport via ABC system (n-C14:1, periplasm), encoded by ODIAKINP_03227.
- ATP(4-) [cytosol] + water [cytosol] + 1,2-dihexadec-9-enoyl-sn-glycerol 3-phosphate [cytosol] => ADP(3-) [cytosol] + hydron [cytosol] + 1,2-dihexadec-9-enoyl-sn-glycerol 3-phosphate [periplasm] + hydrogenphosphate [cytosol]. Phosphatidate transport via ABC system (n-C16:1, periplasm), encoded by ODIAKINP_03227.
- ATP(4-) [cytosol] + water [cytosol] + 1,2-dioctadecanoyl-sn-glycerol 3-phosphate [cytosol] => ADP(3-) [cytosol] + hydron [cytosol] + 1,2-dioctadecanoyl-sn-glycerol 3-phosphate [periplasm] + hydrogenphosphate [cytosol]. Phosphatidate transport via ABC system (n-C18:0, periplasm), encoded by ODIAKINP_03227.
- ATP(4-) [cytosol] + water [cytosol] + Phosphatidylethanolamine (didodecanoyl, n-C12:0) [cytosol] => ADP(3-) [cytosol] + hydron [cytosol] + Phosphatidylethanolamine (didodecanoyl, n-C12:0) [periplasm] + hydrogenphosphate [cytosol]. Phosphatidylethanolamine transport via ABC system (n-C12:0, periplasm), encoded by ODIAKINP_03227.
- Periplasmic protein disulfide isomerase I (reduced) [periplasm] + ubiquinone-8 [cytosol] => Periplasmic protein disulfide isomerase I (oxidized) [periplasm] + ubiquinol-8 [cytosol]. DsbA protein reoxidation reaction (aerobic), encoded by ODIAKINP_02985 and ODIAKINP_04812.
- Protein disulfide isomerase II (oxidized) [periplasm] + Fused thiol:disulfide interchange protein (reduced) [cytosol] => Protein disulfide isomerase II (reduced) [periplasm] + Fused thiol:disulfide interchange protein (oxidized) [cytosol]. Thiol:disulfide reductase (DsbC), encoded by ODIAKINP_01009 and ODIAKINP_04433.
- 2-Acyl-sn-glycero-3-phosphoethanolamine (n-C18:1) [periplasm] => 2-Acyl-sn-glycero-3-phosphoethanolamine (n-C18:1) [cytosol]. 2-Acyl-sn-glycero-3-phosphoethanolamine (n-C18:1) transporter via facilitated diffusion (periplasm), encoded by ODIAKINP_01089.
- 2-tetradecanoyl-sn-glycerol 3-phosphate [periplasm] => 2-tetradecanoyl-sn-glycerol 3-phosphate [cytosol]. 2-Acyl-sn-glycero-3-phosphatidate (n-C14:0) transporter via facilitated diffusion (periplasm), encoded by ODIAKINP_01089.
- 2-hexadecanoyl-sn-glycerol 3-phosphate [periplasm] => 2-hexadecanoyl-sn-glycerol 3-phosphate [cytosol]. 2-Acyl-sn-glycero-3-phosphatidate (n-C16:0) transporter via facilitated diffusion (periplasm), encoded by ODIAKINP_01089.
- 2-octadecanoyl-sn-glycerol 3-phosphate [periplasm] => 2-octadecanoyl-sn-glycerol 3-phosphate [cytosol]. 2-Acyl-sn-glycero-3-phosphatidate (n-C18:0) transporter via facilitated diffusion (periplasm), encoded by ODIAKINP_01089.
- 2-tetradec-7-enoyl-sn-glycerol 3-phosphate [periplasm] => 2-tetradec-7-enoyl-sn-glycerol 3-phosphate [cytosol]. 2-Acyl-sn-glycero-3-phosphatidate (n-C14:1) transporter via facilitated diffusion (periplasm), encoded by ODIAKINP_01089.
- ATP(4-) [cytosol] + water [cytosol] + Phosphatidylethanolamine (dioctadec-11-enoyl, n-C18:1) [cytosol] => ADP(3-) [cytosol] + hydron [cytosol] + Phosphatidylethanolamine (dioctadec-11-enoyl, n-C18:1) [periplasm] + hydrogenphosphate [cytosol]. Phosphatidylethanolamine transport via ABC system (n-C18:1, periplasm), encoded by ODIAKINP_03227.
- Fused thiol:disulfide interchange protein (reduced) [cytosol] + Periplasmic disulfide isomerase/thiol-disulphide oxidase (oxidized) [periplasm] => Fused thiol:disulfide interchange protein (oxidized) [cytosol] + Periplasmic disulfide isomerase/thiol-disulphide oxidase (reduced) [periplasm]. Thiol:disulfide reductase (DsbG), encoded by ODIAKINP_03587 and ODIAKINP_04433.
- 4-Amino-4-deoxy-L-arabinose modified core oligosaccharide lipid A [periplasm] + ATP(4-) [cytosol] + water [cytosol] => 4-Amino-4-deoxy-L-arabinose modified core oligosaccharide lipid A [extracellular space] + ADP(3-) [cytosol] + hydron [cytosol] + hydrogenphosphate [cytosol]. Arabinose modified core oligosaccharide lipid A transport via ABC system (periplasm to extracellular), encoded by ODIAKINP_04562 and ODIAKINP_04561 and ODIAKINP_00589 and ODIAKINP_00587 and ODIAKINP_00588 and ODIAKINP_04092 and ODIAKINP_03541.
- ATP(4-) [cytosol] + (enterobacterial common antigen)x4 core oligosaccharide lipid A [periplasm] + water [cytosol] => ADP(3-) [cytosol] + (enterobacterial common antigen)x4 core oligosaccharide lipid A [extracellular space] + hydron [cytosol] + hydrogenphosphate [cytosol]. Enterobacterial common antigen (x4) core oligosaccharide lipid A transport via ABC system (periplasm to extracellular), encoded by ODIAKINP_04562 and ODIAKINP_04561 and ODIAKINP_00589 and ODIAKINP_00587 and ODIAKINP_00588 and ODIAKINP_04092 and ODIAKINP_03541.
- ATP(4-) [cytosol] + Core oligosaccharide lipid A diphosphate [periplasm] + water [cytosol] => ADP(3-) [cytosol] + Core oligosaccharide lipid A diphosphate [extracellular space] + hydron [cytosol] + hydrogenphosphate [cytosol]. Core oligosaccharide lipid A diphosphate transport via ABC system (periplasm to extracellular), encoded by ODIAKINP_04562 and ODIAKINP_04561 and ODIAKINP_00589 and ODIAKINP_00587 and ODIAKINP_00588 and ODIAKINP_04092 and ODIAKINP_03541.
- ATP(4-) [cytosol] + 2-3-dihydroxybenzoylserine trimer-Fe-III [periplasm] + water [cytosol] => ADP(3-) [cytosol] + 2-3-dihydroxybenzoylserine trimer-Fe-III [cytosol] + hydron [cytosol] + hydrogenphosphate [cytosol]. 23dhbsz3 Fe III transport via ABC system periplasm, encoded by ODIAKINP_03609 and ODIAKINP_03608 and ODIAKINP_03606 and ODIAKINP_03603.
- Flavin adenine dinucleotide oxidized [cytosol] => Flavin adenine dinucleotide oxidized [periplasm]. FAD transporter, periplasm, encoded by ODIAKINP_02041.
- Poly-?-1,6-N-acetyl-D-glucosamine [cytosol] => Poly-?-1,6-N-acetyl-D-glucosamine [periplasm]. Transport of poly-?-1,6-N-acetyl-D-glucosamine (poly-?-1,6-N-acetyl-D-glucosamine synthase), encoded by ODIAKINP_03125 and ODIAKINP_03124.
- Flavin adenine dinucleotide oxidized [periplasm] <=> Flavin adenine dinucleotide oxidized [extracellular space]. FAD transport, outer membrane, encoded by ODIAKINP_03886 or ODIAKINP_01787 or ODIAKINP_02706 or ODIAKINP_03212.
- 1-O-methyl-Beta-D-glucuronate [extracellular space] <=> 1-O-methyl-Beta-D-glucuronate [periplasm]. 1-O-methyl-Beta-D-glucuronate via diffusion (extracellular), encoded by ODIAKINP_02706 or ODIAKINP_03886 or ODIAKINP_01787 or ODIAKINP_03212.
- FMN [cytosol] => FMN [periplasm]. FMN transporter, periplasm, encoded by ODIAKINP_02041.
- FMN [periplasm] <=> FMN [extracellular space]. FMN transport, outer membrane, encoded by ODIAKINP_03212 or ODIAKINP_03886 or ODIAKINP_01787 or ODIAKINP_02706.
- manganese(2+) [cytosol] => manganese(2+) [periplasm]. manganese transport in via permease (no H+), encoded by ODIAKINP_02255.
- ATP(4-) [cytosol] + water [cytosol] + (O16 antigen)x4 core oligosaccharide lipid A [periplasm] => ADP(3-) [cytosol] + hydron [cytosol] + (O16 antigen)x4 core oligosaccharide lipid A [extracellular space] + hydrogenphosphate [cytosol]. O16 antigen (x4) core oligosaccharide lipid A transport via ABC system (periplasm to extracellular), encoded by ODIAKINP_04562 and ODIAKINP_04561 and ODIAKINP_00589 and ODIAKINP_00587 and ODIAKINP_00588 and ODIAKINP_04092 and ODIAKINP_03541.
- ATP(4-) [cytosol] + Phosphoethanolamine KDO(2)-lipid (A) [periplasm] + water [cytosol] => ADP(3-) [cytosol] + Phosphoethanolamine KDO(2)-lipid (A) [extracellular space] + hydron [cytosol] + hydrogenphosphate [cytosol]. Phosphoethanolamine lipid A transport via ABC system (periplasm to extracellular), encoded by ODIAKINP_04562 and ODIAKINP_04561 and ODIAKINP_00589 and ODIAKINP_00587 and ODIAKINP_00588 and ODIAKINP_04092 and ODIAKINP_03541.
- O16 antigen undecaprenyl diphosphate [cytosol] => O16 antigen undecaprenyl diphosphate [periplasm]. O16 antigen (flippase, cytoplasm to periplasm), encoded by GAP.
- 1' Phosphoethanolamin lipidIVa [periplasm] => Periplasmic lipid A binding protein [periplasm] + 1' Phosphoethanolamin lipidIVa [extracellular space]. Phosphoethanolamine lipid IVa transport via vector periplasm to extracellular, encoded by ODIAKINP_02689.